Pentose phosphate pathway in Rhodopseudomonas palustris CGA009
Subsystem of Rhodopseudomonas palustris CGA009 (ModelSEED/ProjectNotebooks), a genome-scale metabolic model of Rhodopseudomonas palustris CGA009. It holds 13 reactions and 14 genes.
The model file names no subsystems; reactions are grouped by the subsystem or pathway that their identifiers have in BiGG, VMH, KEGG or MetaCyc, so a group may be only a fragment of its pathway.

reaction | equation | compartment | EC | gene rule | PMID
ATP:D-ribose 5-phosphotransferase | ATP + D-Ribose <=> ribose-5-phosphate + ADP | cytosol | 2.7.1.15 | peg_4633 | -
ATP:D-ribose-5-phosphate pyrophosphotransferase | ATP + ribose-5-phosphate <=> AMP + PRPP | cytosol | 2.7.6.1 | peg_4127 or peg_4341 | -
D-Ribose-5-phosphate ketol-isomerase | ribose-5-phosphate <=> D-Ribulose5-phosphate | cytosol | 5.3.1.6 | peg_1969 | -
D-Ribulose-5-phosphate 3-epimerase | D-Ribulose5-phosphate <=> D-Xylulose5-phosphate | cytosol | 5.1.3.1 | peg_3795 | -
Sedoheptulose-7-phosphate:D-glyceraldehyde-3-phosphate | Glyceraldehyde3-phosphate + Sedoheptulose7-phosphate <=> D-Xylulose5-phosphate + ribose-5-phosphate | cytosol | 2.2.1.1 | peg_4620 or peg_942 | -
D-Xylulose 5-phosphate D-glyceraldehyde-3-phosphate-lyase | Phosphate + D-Xylulose5-phosphate + H+ => H2O + Glyceraldehyde3-phosphate + Acetylphosphate | cytosol | 4.1.2.22, 4.1.2.9 | peg_1663 | -
Sedoheptulose-7-phosphate:D-glyceraldehyde-3-phosphate | Glyceraldehyde3-phosphate + Sedoheptulose7-phosphate <=> D-Erythrose4-phosphate + D-fructose-6-phosphate | cytosol | 2.2.1.2 | peg_3615 | -
Deoxyribokinase | deoxyribose-5-phosphate + ADP <=> ATP + Thyminose | cytosol | 2.7.1.15 | peg_4633 | -
beta-D-Glucose-6-phosphate:NADP+ 1-oxoreductase | NADP + beta-D-Glucose 6-phosphate <=> 6-phospho-D-glucono-1-5-lactone + NADPH + H+ | cytosol | 1.1.1.49 | peg_3617 | -
6-Phospho-D-glucono-1,5-lactone lactonohydrolase | 6-phospho-D-glucono-1-5-lactone + H2O <=> 6-Phospho-D-gluconate + H+ | cytosol | 3.1.1.31 | peg_3618 | -
ATP:D-Gluconate 6-phosphotransferase | ATP + GLCN <=> 6-Phospho-D-gluconate + ADP | cytosol | 2.7.1.12 | peg_3619 | -
6-Phospho-D-gluconate:NADP+ 2-oxidoreductase (decarboxylating) | 6-Phospho-D-gluconate + NADP => NADPH + CO2 + D-Ribulose5-phosphate | cytosol | 1.1.1.351, 1.1.1.44 | peg_3616 | -
D-Glucono-1,5-lactone lactonohydrolase | Gluconolactone + H2O <=> GLCN + H+ | cytosol | 3.1.1.17 | peg_3605 | -